One subsystem of C_beijerinckii_791 (DriesClose/Validation-PaRMMoSaHN), a genome-scale metabolic model of an organism or community that the file does not name: 3 reactions and 1 gene.

- H2O + (R)-Prunasin → D-Glucose + Mandelonitrile in the cytosol. (R)-Prunasin beta-D-glucohydrolase (EC 3.2.1.118), encoded by HFBJIN_03445.
- H2O + (R)-Prunasin → beta-D-Glucose + Mandelonitrile in the cytosol. (R)-Prunasin beta-D-glucohydrolase (EC 3.2.1.118), encoded by HFBJIN_03445.
- H2O + (R)-Prunasin → Mandelonitrile + ALPHA-D-GLUCOSE in the cytosol. (R)-Prunasin beta-D-glucohydrolase (EC 3.2.1.118), encoded by HFBJIN_03445.

Subsystem: amygdalin and prunasin degradation